LF_bin_14_pep (JianfengLiu1/Biohydrogen_GEMs_iMeta): Nucleotides
Organism: an organism or community that the file does not name
4 reactions and 1 gene.
The model file names no subsystems; reactions are grouped by the subsystem or pathway that their identifiers have in BiGG, VMH, KEGG or MetaCyc, so a group may be only a fragment of its pathway.

1. Adenylate kinase (d form) (ADKd)
   DAMP + DATP ⇌ 2 DADP  (cytosol)
   Genes: LF_bin_14_GM000835

2. ADPglucose diphosphatase (ADPGLC), EC 3.6.1.13, 3.6.1.21, 3.6.1.9
   ADPglucose + H2O → AMP + D-Glucose 1-phosphate + 2 H+  (cytosol)

3. Adenylate kinase (CYTK2_1)
   CTP + DCMP ⇌ CDP + DCDP  (cytosol)

4. Nucleoside-diphosphatase (dUDP) (NDP8), EC 3.6.1.23
   DUDP + H2O → DUMP + H+ + Phosphate  (cytosol)